One subsystem of AGORA2 Escherichia coli O32 H37 str P4, a genome-scale metabolic model of Escherichia coli O32 H37 str P4, version 2.01: 4 reactions and 4 genes.

- L-Carnitinyl-CoA <-> crotonobetainyl-CoA + H2O in the cytosol. Carnityl-CoA dehydratse (EC 4.2.1.149), encoded by UWO_RS09350.
- 2,3-Dihydroxybenzoate + ATP + H+ -> (2,3-Dihydroxybenzoyl)adenylate + Diphosphate in the cytosol. 2,3-dihydroxybenzoate adenylate synthase (EC 2.7.7.58), encoded by UWO_RS05035.
- NADP+ + Protein dithiol <-> H+ + NADPH + Protein disulfide in the cytosol. NADPH protein-disulfide oxidoreductase, encoded by UWO_RS14830.
- H2O + Peptide-L-methionine + Oxidized thioredoxin <-> Peptide-L-methionine (R)-S-oxide + Reduced thioredoxin in the cytosol. Peptide-methionine thioredoxin-disulfide S-oxidoreductase, encoded by UWO_RS17470.

Subsystem: Others